# Glyoxylate and dicarboxylate metabolism - Mannheimia varigena USDA-ARS-USMARC-1296
KEGG pathway mvi00630
Organism: Mannheimia varigena USDA-ARS-USMARC-1296 (Prokaryotes > Bacteria > other Gammaproteobacteria > Mannheimia)
Derived from the reference map by orthology, which does not show that the pathway is active here.
Class: Metabolism > Carbohydrate metabolism

[Glyoxylate cycle (module M00012, partly present)]
(1) Acetyl-CoA + Oxaloacetate <=> Citrate. Citrate + CoA <=> Acetyl-CoA + H2O + Oxaloacetate (R00351, EC 2.3.3.1). Catalysed by citrate synthase: X808_10670.
(2) Citrate <=> cis-Aconitate. Citrate <=> cis-Aconitate + H2O (R01325, EC 4.2.1.3). Catalysed by aconitate hydratase 2 / 2-methylisocitrate dehydratase: X808_10650.
(3) cis-Aconitate <=> Isocitrate. Isocitrate <=> cis-Aconitate + H2O (R01900, EC 4.2.1.3). Catalysed by aconitate hydratase 2 / 2-methylisocitrate dehydratase: X808_10650.
(4) Isocitrate => Glyoxylate. Reaction R00479. No gene is listed for this step.
(5) Acetyl-CoA + Glyoxylate => (S)-Malate. Reaction R00472 or R00473 then R10612. No gene is listed for this step.
(6) (S)-Malate <=> Oxaloacetate. (S)-Malate + NAD+ <=> Oxaloacetate + NADH + H+ (R00342, EC 1.1.1.37). Catalysed by malate dehydrogenase: X808_16560.

[Further reactions]
Acetyl-CoA => Acetoacetyl-CoA. 2 Acetyl-CoA <=> CoA + Acetoacetyl-CoA (R00238, EC 2.3.1.9). Catalysed by acetyl-CoA C-acetyltransferase: X808_6980.
2-Phosphoglycolate => Glycolate. 2-Phosphoglycolate + H2O <=> Glycolate + Orthophosphate (R01334, EC 3.1.3.18). Catalysed by phosphoglycolate phosphatase: X808_19140.
Hydrogen peroxide => Oxygen. 2 Hydrogen peroxide <=> Oxygen + 2 H2O (R00009, EC 1.11.1.6). Catalysed by catalase: X808_18830.
Glycine => L-Serine. 5,10-Methylenetetrahydrofolate + Glycine + H2O <=> Tetrahydrofolate + L-Serine (R00945, EC 2.1.2.1). Catalysed by glycine hydroxymethyltransferase: X808_5340.
Glycine => Ammonia. Glycine + Tetrahydrofolate + NAD+ <=> 5,10-Methylenetetrahydrofolate + Ammonia + CO2 + NADH + H+ (R01221, EC 1.4.1.27). Catalysed by dihydrolipoyl dehydrogenase: X808_8600.
Formate <=> CO2. Formate + NAD+ <=> H+ + CO2 + NADH (R00519, EC 1.17.1.9). Catalysed by formate dehydrogenase major subunit: X808_6320, X808_6330; formate dehydrogenase iron-sulfur subunit: X808_6310; formate dehydrogenase subunit gamma: X808_6300.
Glycolaldehyde <=> Glycolate. Glycolaldehyde + NAD+ + H2O <=> Glycolate + NADH + H+ (R01333, EC 1.2.1.21). Catalysed by lactaldehyde dehydrogenase / glycolaldehyde dehydrogenase: X808_20820.
L-Glutamate => L-Glutamine. ATP + L-Glutamate + Ammonia <=> ADP + Orthophosphate + L-Glutamine (R00253, EC 6.3.1.2). Catalysed by glutamine synthetase: X808_19390.
D-Glycerate => 2-Phospho-D-glycerate. D-Glycerate + ATP <=> 2-Phospho-D-glycerate + ADP (R08572, EC 2.7.1.165). Catalysed by glycerate 2-kinase: X808_20330.
4-Hydroxy-2-oxoglutarate <=> Pyruvate + Glyoxylate (R00470, EC 4.1.3.42). Catalysed by 2-dehydro-3-deoxyphosphogluconate aldolase / (4S)-4-hydroxy-2-oxoglutarate aldolase: X808_19890, X808_350.
N-Formylderivatives => Formate. 10-Formyltetrahydrofolate + H2O <=> Formate + Tetrahydrofolate (R00944, EC 3.5.1.10). Catalysed by formyltetrahydrofolate deformylase: X808_12320.
Ethylene glycol <=> Glycolaldehyde. Ethylene glycol + NAD+ <=> Glycolaldehyde + NADH + H+ (R01781, EC 1.1.1.77). Catalysed by lactaldehyde reductase: X808_20800.

[Compounds on the reference map, across all species]
Oxygen; CO2; Ammonia; Pyruvate; Acetyl-CoA; L-Glutamate; 2-Oxoglutarate; Hydrogen peroxide; Acetate; Oxaloacetate; Glycine; Succinate; Glyoxylate; Formate; L-Glutamine; L-Serine; Succinyl-CoA; Propanoyl-CoA; Glycerone phosphate; Butanoyl-CoA; (S)-Malate; Citrate; Glycolate; Hydroxypyruvate; 3-Phospho-D-glycerate; Oxalate; D-Glycerate; Glycolaldehyde; Isocitrate; Oxalyl-CoA; Acetoacetyl-CoA; cis-Aconitate; meso-Tartaric acid; 2-Phospho-D-glycerate; (S)-Methylmalonyl-CoA; Formyl-CoA; Crotonoyl-CoA; Pentanoyl-CoA; (R,R)-Tartaric acid; Dihydroxyfumarate; 2-Phosphoglycolate; 4-Hydroxy-2-oxoglutarate; 2-Hydroxy-3-oxopropanoate; D-Ribulose 1,5-bisphosphate; (R)-Methylmalonyl-CoA; Ethylene glycol; Mesaconate; 3-Ethylmalate; 3-Oxalomalate; 3-Propylmalate; Formyl phosphate; 2-Hydroxy-3-oxoadipate; 2-Hydroxy-3-oxosuccinate; trans-2,3-Epoxysuccinate; (R)-3-Hydroxybutanoyl-CoA; L-threo-3-Methylaspartate; L-Malyl-CoA; L-erythro-3-Methylmalyl-CoA; 2-Methylfumaryl-CoA; N-Formylderivatives; (2S)-Ethylmalonyl-CoA; (2S)-Methylsuccinyl-CoA; (2R)-Ethylmalonyl-CoA; D-Ribulose 1-phosphate

[Related pathways]
Glycolysis / Gluconeogenesis; Citrate cycle (TCA cycle); Pentose phosphate pathway; Ascorbate and aldarate metabolism; Fatty acid degradation; Purine metabolism; Alanine, aspartate and glutamate metabolism; Glycine, serine and threonine metabolism; Pyruvate metabolism; Carbon fixation by Calvin cycle; Vitamin B6 metabolism; Nitrogen metabolism
